Drug metabolism - cytochrome P450 in Corynebacterium diphtheriae NCTC 13129
Subsystem of 257309.4 (emmamglass/PATHGENN), a genome-scale metabolic model of Corynebacterium diphtheriae NCTC 13129. It holds 4 reactions and 3 genes.
The model file names no subsystems; reactions are grouped by the subsystem or pathway that their identifiers have in BiGG, VMH, KEGG or MetaCyc, so a group may be only a fragment of its pathway.
The model names genes by KEGG entries, such as nzo:SAMEA4504057_0298. These are probably homologs, not this organism's own genes.

1. 2-phenyl-1,3-propanediol monocarbamate:NAD+ oxidoreductase, EC 1.1.1.1
   2-Phenyl-1,3-propanediol monocarbamate + NAD <=> 3-Carbamoyl-2-phenylpropionaldehyde + NADH + H+  (cytosol)
   Genes: nzo:SAMEA4504057_0298 or cdi:DIP2114

2. 4-hydroxy-5-phenyltetrahydro-1,3-oxazin-2-one:NAD+ oxidoreductase, EC 1.1.1.1
   4-Hydroxy-5-phenyltetrahydro-1,3-oxazin-2-one + NAD => 5-Phenyl-1,3-oxazinane-2,4-dione + NADH + H+  (cytosol)
   Genes: nzo:SAMEA4504057_0298 or cdi:DIP2114

3. alcophosphamide:NAD+ oxidoreductase, EC 1.1.1.1
   Aldophosphamide + NADH + H+ <=> Alcophosphamide + NAD  (cytosol)
   Genes: nzo:SAMEA4504057_0298 or cdi:DIP2114

4. 4-Glutathionyl Cyclophosphamide Hydrolase, EC 2.5.1.18
   GSH + Aldophosphamide <=> 4-Glutathionyl cyclophosphamide + H2O  (cytosol)
   Genes: plu:plu2594